AGORA2 Bacillus cereus BAG2O 3: Vitamin B6 metabolism
Organism: Bacillus cereus BAG2O 3
10 reactions and 12 genes.

1. Erythrose 4-phosphate dehydrogenase, EC 1.2.1.72
   D-Erythrose 4-phosphate + H2O + NAD+ <-> 4-Phospho-D-erythronate + 2 H+ + NADH  (cytosol)
   Genes: 1053178.3.422.peg

2. Erythronate 4-phosphate (4per) dehydrogenase, EC 1.1.1.290
   4-Phospho-D-erythronate + NAD+ <-> H+ + NADH + 2-Oxo-3-hydroxy-4-phosphobutanoate  (cytosol)
   Genes: 1053178.3.2464_4.peg

3. O-Phospho-4-hydroxy-L-threonine:2-oxoglutarate aminotransferase, EC 2.6.1.52
   L-glutamate + 2-Oxo-3-hydroxy-4-phosphobutanoate <-> 2-Oxoglutarate + O-Phospho-4-hydroxy-L-threonine  (cytosol)
   Genes: 1053178.3.2462.peg or 1053178.3.2463.peg

4. 4-Hydroxy-L-threonine synthase, EC 4.2.3.1
   H2O + O-Phospho-4-hydroxy-L-threonine -> 4-Hydroxy-L-threonine + phosphate  (cytosol)
   Genes: WP_016088292.1 or ICS_RS18355

5. Pyridoxine biosynthesis glutamine amidotransferase, EC 2.4.2.-
   Glyceraldehyde 3-phosphate + L-glutamine + D-ribulose 5-phosphate(2-) -> L-glutamate + 3 H2O + H+ + phosphate + Pyridoxal 5-phosphate  (cytosol)
   Genes: ICS_RS00340 or ICS_RS00345

6. Pyridoxamine Kinase, EC 2.7.1.35
   ATP + Pyridoxamine -> ADP + H+ + Pyridoxamine 5-phosphate  (cytosol)
   Genes: ICS_RS18350 or WP_016088291.1

7. Pyridoxamine 5-Phosphate Oxidase, EC 1.4.3.5
   H2O + O2 + Pyridoxamine 5-phosphate -> Hydrogen peroxide + Ammonium + Pyridoxal 5-phosphate  (cytosol)
   Genes: ICS_RS04300

8. Pyridoxal Kinase, EC 2.7.1.35
   ATP + Pyridoxal -> ADP + H+ + Pyridoxal 5-phosphate  (cytosol)
   Genes: 1053178.3.148_12.peg

9. Pyridoxine Kinase, EC 2.7.1.35
   ATP + Pyridoxine -> ADP + H+ + Pyridoxine 5-phosphate  (cytosol)
   Genes: WP_016088291.1 or ICS_RS18350

10. pyridoxine 5-phosphate oxidase (anaerboic, EC 1.4.3.5
   NAD+ + Pyridoxine 5-phosphate -> H+ + NADH + Pyridoxal 5-phosphate  (cytosol)

Genes: WP_016088292.1, ICS_RS18355, 1053178.3.422.peg, 1053178.3.2462.peg, 1053178.3.2463.peg, 1053178.3.2464_4.peg, ICS_RS00340, ICS_RS00345, ICS_RS04300, ICS_RS18350, WP_016088291.1, 1053178.3.148_12.peg